Nicotinate and nicotinamide metabolism in Streptococcus macedonicus
Subsystem of 59310.0 (lanl/friendlyNets), a genome-scale metabolic model of Streptococcus macedonicus. It holds 13 reactions and 11 genes.
The model file names no subsystems; reactions are grouped by the subsystem or pathway that their identifiers have in BiGG, VMH, KEGG or MetaCyc, so a group may be only a fragment of its pathway.

- Nicotinamide ribonucleotide + H2O ⇌ Nicotinate ribonucleotide + NH3 in the cytosol. Nicotinamide-D-ribonucleotide amidohydrolase (EC 3.5.1.42), encoded by WP_014295450.1.
- ATP + Nicotinate ribonucleotide ⇌ Deamido-NAD + PPi in the cytosol. ATP:nicotinamide-nucleotide adenylyltransferase (EC 2.7.7.1, 2.7.7.18), encoded by WP_014295192.1.
- ATP + NH3 + Deamido-NAD → NAD + PPi + AMP + 2 H+ in the cytosol. deamido-NAD+:ammonia ligase (AMP-forming) (EC 6.3.1.5, 6.3.5.1), encoded by nadE [WP_014294051.1].
- PPi + Nicotinate ribonucleotide ⇌ PRPP + Niacin in the cytosol. Nicotinate D-ribonucleotide:diphosphate phosphoribosyltransferase (EC 2.4.2.11), encoded by WP_014294050.1.
- H+ + PRPP + Quinolinate → CO2 + PPi + Nicotinate ribonucleotide in the cytosol. Nicotinate-nucleotide:pyrophosphate phosphoribosyltransferase (carboxylating) (EC 2.4.2.19), encoded by WP_252524324.1.
- H2O + ATP + PRPP + Niacin → ADP + Phosphate + PPi + H+ + Nicotinate ribonucleotide in the cytosol. nicotinic acid mononucleotide pyrophosphorylase (EC 2.4.2.11, 6.3.4.21), encoded by WP_014294050.1.
- Nicotinate D-ribonucleoside + Phosphate ⇌ H+ + Niacin + Ribose 1-phosphate in the cytosol. Nicotinate D-ribonucleoside:orthophosphate ribosyltransferase (EC 2.4.2.1), encoded by PY824_RS04755 [WP_003064461.1] or WP_039670695.1.
- N-Ribosylnicotinamide + Phosphate ⇌ H+ + Nicotinamide + Ribose 1-phosphate in the cytosol. N-Ribosylnicotinamide:orthophosphate ribosyltransferase (EC 2.4.2.1), encoded by PY824_RS04755 [WP_003064461.1] or WP_039670695.1 or PY824_RS04755 [WP_003064461.1].
- Nicotinamide + H2O → Niacin + NH3 in the cytosol. Nicotinamide amidohydrolase (EC 3.5.1.19, 3.5.1.4), encoded by WP_014295202.1.
- ATP + Nicotinamide ribonucleotide → NAD + PPi in the cytosol. ATP:nicotinamide-nucleotide adenylyltransferase (EC 2.7.7.1, 2.7.7.18), encoded by WP_014295192.1.
- ATP + NAD → NADP + ADP + H+ in the cytosol. ATP:NAD+ 2'-phosphotransferase (EC 2.7.1.23), encoded by WP_265644035.1.
- O2 + L-Aspartate → H2O2 + H+ + Iminoaspartate in the cytosol. L-aspartate:oxygen oxidoreductase (EC 1.4.3.16), encoded by WP_252530123.1.
- Glycerone-phosphate + Iminoaspartate → Quinolinate + 2 H2O + Phosphate in the cytosol. glycerone phosphate:iminosuccinate alkyltransferase (cyclizing) (EC 2.5.1.72), encoded by WP_265644054.1.

Genes: WP_265644054.1, WP_014295450.1, WP_252524324.1, WP_014295202.1, WP_014295192.1, PY824_RS04755, WP_039670695.1, WP_014294050.1, WP_265644035.1, WP_252530123.1, nadE